A KEGG organism pathway
Organism: Pseudomonas sp. 31-12 (Prokaryotes > Bacteria > other Gammaproteobacteria > Pseudomonas)
Genes are placed on KEGG's reference pathway by orthology. The organism may not use every step.
Only part of this genome's gene assignments is listed here.

## Reactions
  4-Maleylacetoacetate <=> 4-Fumarylacetoacetate (R03181, EC 5.2.1.2). Catalysed by maleylacetoacetate isomerase: maiA (DJ564_05760).
  4-Fumarylacetoacetate => Acetoacetate + Fumarate. Acetoacetate + Fumarate <=> 4-Fumarylacetoacetate + H2O (R01364, EC 3.7.1.2). Catalysed by fumarylacetoacetase: fahA (DJ564_05755).

The pathway described above: Tyrosine metabolism - Pseudomonas sp. 31-12
KEGG pathway pssz00350
Class: Metabolism > Amino acid metabolism
